Nostoc_punctiforme_PCC_73102_net_KBase_model (jackmeersman/ComputationalBiologyResearch): Atrazine degradation
Organism: Nostoc punctiforme PCC 73102
3 reactions and 3 genes.
The model file names no subsystems; reactions are grouped by the subsystem or pathway that their identifiers have in BiGG, VMH, KEGG or MetaCyc, so a group may be only a fragment of its pathway.

- H2O + 2-Chloro-4-hydroxy-6-amino-1,3,5-triazine <-> H+ + Cl- + Ammelide in the cytosol_0. 4 ethylamino 2 hydroxy 6 isopropylamino 1 3 5 triazine ethylaminohydrolase (EC 3.5.99.3), encoded by kb|g.27055.CDS.485.
- H2O + H+ + Hydroxyatrazine <-> Ethylamine + N-Isopropylammelide in the cytosol_0. 4 Ethylamino 2 hydroxy 6 isopropylamino 1 3 5 triazine ethylaminohydrolase (EC 3.5.4.43, 3.5.99.3), encoded by kb|g.27055.CDS.485.
- H2O + Biuret <-> NH3 + Allophanate in the cytosol_0. biuret amidohydrolase (EC 3.5.1.84), encoded by kb|g.27055.CDS.4182 or kb|g.27055.CDS.6782.

Genes: kb|g.27055.CDS.485, kb|g.27055.CDS.4182, kb|g.27055.CDS.6782